bin_7_acI-B2_SEED_model (joshamilton/Hamilton_acI_2017): Exchange and demand reactions
Organism: an organism or community that the file does not name
56 reactions.

Boundary reactions, extracellular_0, both ways: met-L-ala-L; L-Valine; Ala-Leu; Thyminose; Mg; Gly-Cys; Vitamin B12; Phosphate; Gly-Tyr; Spermidine; K+; Cys-Gly; ala-L-glu-L; Nitrate; gly-asp-L; Ala-His; Gly-Leu; D-Ribose; ala-L-asp-L; Maltohexaose; Taurine; Ala-Gln; L-Isoleucine; NH3; L-Leucine; Fe2+; Cl-; BIOT; gly-glu-L; Mn2+; Gly-Gln; gly-asn-L; Amylotriose; Cytosine; Ni2+; Sulfate; L-alanylglycine; Cbl; Thiamin; Gly-Met; Uracil; Xylose; Co2+; Maltose; Gly-Phe; Urea; Putrescine; Vitamin B12r; ala-L-Thr-L; gly-pro-L; Allantoin; fe3; H2O; CO2; O2.

Boundary reactions, cytosol_0, both ways: Biomass.